purine metabolism (elixir2026-project22/automatic_layout_following_our_rules), a genome-scale metabolic model of an organism or community that the file does not name: subsystems with one or two reactions (part 1 of 3)

EC 1.14.13.178 methylxanthine N1-demethylase
- NADH + Caffeine + O2 + H+ <-> H2O + formaldehyde + NAD+ + Theobromine in the default. BR50577-a (EC 1.14.13.128, 1.14.13.178), no gene assigned.
- NADH + O2 + H+ + paraxanthine <-> H2O + formaldehyde + NAD+ + 7-methylxanthine in the default. BR50579-a (EC 1.14.13.128, 1.14.13.178), no gene assigned.

EC 2.4.2.12 nicotinamide phosphoribosyltransferase
- H2O + ATP <-> phosphate + ADP in the default. BR22769 (EC 2.4.2.12, 2.4.99.26, 2.7.4.3, 3.1.11.5, 3.1.15.1, 3.1.3.1, 3.1.3.10, 3.1.3.2, 3.1.3.25, 3.1.3.26, 3.1.3.41, 3.1.3.48, 3.1.3.49, 3.1.3.5, 3.1.3.8, 3.1.4.12, 3.1.4.16, 3.1.4.37, 3.4.21.53, 3.4.24.56, 3.4.25.2, 3.6.1.1, 3.6.1.10, 3.6.1.15, 3.6.1.25, 3.6.1.28, 3.6.1.42, 3.6.1.45, 3.6.1.5, 3.6.1.6, 3.6.1.9, 3.6.4.10, 3.6.4.6, 3.6.4.7, 3.6.5.3, 3.6.5.4, 3.6.5.5, 3.6.5.6, 5.6.1.1, 5.6.1.10, 5.6.1.5, 5.6.2.2, 5.6.2.3, 5.6.2.4, 5.6.2.5, 5.6.2.6, 5.6.2.7, 6.3.2.6, 7.1.2.1, 7.1.2.2, 7.2.2.1, 7.2.2.10, 7.2.2.13, 7.2.2.6, 7.3.2.7, 7.4.2.10, 7.4.2.3, 7.4.2.4, 7.4.2.5, 7.4.2.8, 7.5.2.1, 7.6.2.1, 7.6.2.2, 7.6.2.9), no gene assigned.

EC 2.4.99.26 O-antigen ligase
- H2O + ATP <-> phosphate + ADP in the default. BR22769 (EC 2.4.2.12, 2.4.99.26, 2.7.4.3, 3.1.11.5, 3.1.15.1, 3.1.3.1, 3.1.3.10, 3.1.3.2, 3.1.3.25, 3.1.3.26, 3.1.3.41, 3.1.3.48, 3.1.3.49, 3.1.3.5, 3.1.3.8, 3.1.4.12, 3.1.4.16, 3.1.4.37, 3.4.21.53, 3.4.24.56, 3.4.25.2, 3.6.1.1, 3.6.1.10, 3.6.1.15, 3.6.1.25, 3.6.1.28, 3.6.1.42, 3.6.1.45, 3.6.1.5, 3.6.1.6, 3.6.1.9, 3.6.4.10, 3.6.4.6, 3.6.4.7, 3.6.5.3, 3.6.5.4, 3.6.5.5, 3.6.5.6, 5.6.1.1, 5.6.1.10, 5.6.1.5, 5.6.2.2, 5.6.2.3, 5.6.2.4, 5.6.2.5, 5.6.2.6, 5.6.2.7, 6.3.2.6, 7.1.2.1, 7.1.2.2, 7.2.2.1, 7.2.2.10, 7.2.2.13, 7.2.2.6, 7.3.2.7, 7.4.2.10, 7.4.2.3, 7.4.2.4, 7.4.2.5, 7.4.2.8, 7.5.2.1, 7.6.2.1, 7.6.2.2, 7.6.2.9), no gene assigned.

EC 3.1.11.5 exodeoxyribonuclease V
- H2O + ATP <-> phosphate + ADP in the default. BR22769 (EC 2.4.2.12, 2.4.99.26, 2.7.4.3, 3.1.11.5, 3.1.15.1, 3.1.3.1, 3.1.3.10, 3.1.3.2, 3.1.3.25, 3.1.3.26, 3.1.3.41, 3.1.3.48, 3.1.3.49, 3.1.3.5, 3.1.3.8, 3.1.4.12, 3.1.4.16, 3.1.4.37, 3.4.21.53, 3.4.24.56, 3.4.25.2, 3.6.1.1, 3.6.1.10, 3.6.1.15, 3.6.1.25, 3.6.1.28, 3.6.1.42, 3.6.1.45, 3.6.1.5, 3.6.1.6, 3.6.1.9, 3.6.4.10, 3.6.4.6, 3.6.4.7, 3.6.5.3, 3.6.5.4, 3.6.5.5, 3.6.5.6, 5.6.1.1, 5.6.1.10, 5.6.1.5, 5.6.2.2, 5.6.2.3, 5.6.2.4, 5.6.2.5, 5.6.2.6, 5.6.2.7, 6.3.2.6, 7.1.2.1, 7.1.2.2, 7.2.2.1, 7.2.2.10, 7.2.2.13, 7.2.2.6, 7.3.2.7, 7.4.2.10, 7.4.2.3, 7.4.2.4, 7.4.2.5, 7.4.2.8, 7.5.2.1, 7.6.2.1, 7.6.2.2, 7.6.2.9), no gene assigned.

EC 3.1.15.1 venom exonuclease
- H2O + ATP <-> phosphate + ADP in the default. BR22769 (EC 2.4.2.12, 2.4.99.26, 2.7.4.3, 3.1.11.5, 3.1.15.1, 3.1.3.1, 3.1.3.10, 3.1.3.2, 3.1.3.25, 3.1.3.26, 3.1.3.41, 3.1.3.48, 3.1.3.49, 3.1.3.5, 3.1.3.8, 3.1.4.12, 3.1.4.16, 3.1.4.37, 3.4.21.53, 3.4.24.56, 3.4.25.2, 3.6.1.1, 3.6.1.10, 3.6.1.15, 3.6.1.25, 3.6.1.28, 3.6.1.42, 3.6.1.45, 3.6.1.5, 3.6.1.6, 3.6.1.9, 3.6.4.10, 3.6.4.6, 3.6.4.7, 3.6.5.3, 3.6.5.4, 3.6.5.5, 3.6.5.6, 5.6.1.1, 5.6.1.10, 5.6.1.5, 5.6.2.2, 5.6.2.3, 5.6.2.4, 5.6.2.5, 5.6.2.6, 5.6.2.7, 6.3.2.6, 7.1.2.1, 7.1.2.2, 7.2.2.1, 7.2.2.10, 7.2.2.13, 7.2.2.6, 7.3.2.7, 7.4.2.10, 7.4.2.3, 7.4.2.4, 7.4.2.5, 7.4.2.8, 7.5.2.1, 7.6.2.1, 7.6.2.2, 7.6.2.9), no gene assigned.

EC 3.1.3.10 glucose-1-phosphatase
- H2O + ATP <-> phosphate + ADP in the default. BR22769 (EC 2.4.2.12, 2.4.99.26, 2.7.4.3, 3.1.11.5, 3.1.15.1, 3.1.3.1, 3.1.3.10, 3.1.3.2, 3.1.3.25, 3.1.3.26, 3.1.3.41, 3.1.3.48, 3.1.3.49, 3.1.3.5, 3.1.3.8, 3.1.4.12, 3.1.4.16, 3.1.4.37, 3.4.21.53, 3.4.24.56, 3.4.25.2, 3.6.1.1, 3.6.1.10, 3.6.1.15, 3.6.1.25, 3.6.1.28, 3.6.1.42, 3.6.1.45, 3.6.1.5, 3.6.1.6, 3.6.1.9, 3.6.4.10, 3.6.4.6, 3.6.4.7, 3.6.5.3, 3.6.5.4, 3.6.5.5, 3.6.5.6, 5.6.1.1, 5.6.1.10, 5.6.1.5, 5.6.2.2, 5.6.2.3, 5.6.2.4, 5.6.2.5, 5.6.2.6, 5.6.2.7, 6.3.2.6, 7.1.2.1, 7.1.2.2, 7.2.2.1, 7.2.2.10, 7.2.2.13, 7.2.2.6, 7.3.2.7, 7.4.2.10, 7.4.2.3, 7.4.2.4, 7.4.2.5, 7.4.2.8, 7.5.2.1, 7.6.2.1, 7.6.2.2, 7.6.2.9), no gene assigned.
- H2O + AMP <-> phosphate + adenosine in the default. BS399878 (EC 3.1.3.1, 3.1.3.10, 3.1.3.102, 3.1.3.104, 3.1.3.2, 3.1.3.26, 3.1.3.5, 3.1.3.6, 3.1.3.8, 3.1.3.89, 3.1.3.99, 3.6.1.11, 3.6.1.22, 3.6.1.45, 3.6.1.5, 3.6.1.9, 5.6.1.7), no gene assigned.

EC 3.1.3.25 inositol-phosphate phosphatase
- H2O + ATP <-> phosphate + ADP in the default. BR22769 (EC 2.4.2.12, 2.4.99.26, 2.7.4.3, 3.1.11.5, 3.1.15.1, 3.1.3.1, 3.1.3.10, 3.1.3.2, 3.1.3.25, 3.1.3.26, 3.1.3.41, 3.1.3.48, 3.1.3.49, 3.1.3.5, 3.1.3.8, 3.1.4.12, 3.1.4.16, 3.1.4.37, 3.4.21.53, 3.4.24.56, 3.4.25.2, 3.6.1.1, 3.6.1.10, 3.6.1.15, 3.6.1.25, 3.6.1.28, 3.6.1.42, 3.6.1.45, 3.6.1.5, 3.6.1.6, 3.6.1.9, 3.6.4.10, 3.6.4.6, 3.6.4.7, 3.6.5.3, 3.6.5.4, 3.6.5.5, 3.6.5.6, 5.6.1.1, 5.6.1.10, 5.6.1.5, 5.6.2.2, 5.6.2.3, 5.6.2.4, 5.6.2.5, 5.6.2.6, 5.6.2.7, 6.3.2.6, 7.1.2.1, 7.1.2.2, 7.2.2.1, 7.2.2.10, 7.2.2.13, 7.2.2.6, 7.3.2.7, 7.4.2.10, 7.4.2.3, 7.4.2.4, 7.4.2.5, 7.4.2.8, 7.5.2.1, 7.6.2.1, 7.6.2.2, 7.6.2.9), no gene assigned.
- H2O + GMP <-> phosphate + guanosine in the default. BS401104 (EC 3.1.3.1, 3.1.3.104, 3.1.3.2, 3.1.3.25, 3.1.3.5, 3.1.3.6, 3.1.3.89, 3.6.1.11), no gene assigned.

EC 3.1.3.26 4-phytase
- H2O + ATP <-> phosphate + ADP in the default. BR22769 (EC 2.4.2.12, 2.4.99.26, 2.7.4.3, 3.1.11.5, 3.1.15.1, 3.1.3.1, 3.1.3.10, 3.1.3.2, 3.1.3.25, 3.1.3.26, 3.1.3.41, 3.1.3.48, 3.1.3.49, 3.1.3.5, 3.1.3.8, 3.1.4.12, 3.1.4.16, 3.1.4.37, 3.4.21.53, 3.4.24.56, 3.4.25.2, 3.6.1.1, 3.6.1.10, 3.6.1.15, 3.6.1.25, 3.6.1.28, 3.6.1.42, 3.6.1.45, 3.6.1.5, 3.6.1.6, 3.6.1.9, 3.6.4.10, 3.6.4.6, 3.6.4.7, 3.6.5.3, 3.6.5.4, 3.6.5.5, 3.6.5.6, 5.6.1.1, 5.6.1.10, 5.6.1.5, 5.6.2.2, 5.6.2.3, 5.6.2.4, 5.6.2.5, 5.6.2.6, 5.6.2.7, 6.3.2.6, 7.1.2.1, 7.1.2.2, 7.2.2.1, 7.2.2.10, 7.2.2.13, 7.2.2.6, 7.3.2.7, 7.4.2.10, 7.4.2.3, 7.4.2.4, 7.4.2.5, 7.4.2.8, 7.5.2.1, 7.6.2.1, 7.6.2.2, 7.6.2.9), no gene assigned.
- H2O + AMP <-> phosphate + adenosine in the default. BS399878 (EC 3.1.3.1, 3.1.3.10, 3.1.3.102, 3.1.3.104, 3.1.3.2, 3.1.3.26, 3.1.3.5, 3.1.3.6, 3.1.3.8, 3.1.3.89, 3.1.3.99, 3.6.1.11, 3.6.1.22, 3.6.1.45, 3.6.1.5, 3.6.1.9, 5.6.1.7), no gene assigned.

EC 3.1.3.41 4-nitrophenylphosphatase
- H2O + ATP <-> phosphate + ADP in the default. BR22769 (EC 2.4.2.12, 2.4.99.26, 2.7.4.3, 3.1.11.5, 3.1.15.1, 3.1.3.1, 3.1.3.10, 3.1.3.2, 3.1.3.25, 3.1.3.26, 3.1.3.41, 3.1.3.48, 3.1.3.49, 3.1.3.5, 3.1.3.8, 3.1.4.12, 3.1.4.16, 3.1.4.37, 3.4.21.53, 3.4.24.56, 3.4.25.2, 3.6.1.1, 3.6.1.10, 3.6.1.15, 3.6.1.25, 3.6.1.28, 3.6.1.42, 3.6.1.45, 3.6.1.5, 3.6.1.6, 3.6.1.9, 3.6.4.10, 3.6.4.6, 3.6.4.7, 3.6.5.3, 3.6.5.4, 3.6.5.5, 3.6.5.6, 5.6.1.1, 5.6.1.10, 5.6.1.5, 5.6.2.2, 5.6.2.3, 5.6.2.4, 5.6.2.5, 5.6.2.6, 5.6.2.7, 6.3.2.6, 7.1.2.1, 7.1.2.2, 7.2.2.1, 7.2.2.10, 7.2.2.13, 7.2.2.6, 7.3.2.7, 7.4.2.10, 7.4.2.3, 7.4.2.4, 7.4.2.5, 7.4.2.8, 7.5.2.1, 7.6.2.1, 7.6.2.2, 7.6.2.9), no gene assigned.

EC 3.1.3.48 protein-tyrosine-phosphatase
- H2O + ATP <-> phosphate + ADP in the default. BR22769 (EC 2.4.2.12, 2.4.99.26, 2.7.4.3, 3.1.11.5, 3.1.15.1, 3.1.3.1, 3.1.3.10, 3.1.3.2, 3.1.3.25, 3.1.3.26, 3.1.3.41, 3.1.3.48, 3.1.3.49, 3.1.3.5, 3.1.3.8, 3.1.4.12, 3.1.4.16, 3.1.4.37, 3.4.21.53, 3.4.24.56, 3.4.25.2, 3.6.1.1, 3.6.1.10, 3.6.1.15, 3.6.1.25, 3.6.1.28, 3.6.1.42, 3.6.1.45, 3.6.1.5, 3.6.1.6, 3.6.1.9, 3.6.4.10, 3.6.4.6, 3.6.4.7, 3.6.5.3, 3.6.5.4, 3.6.5.5, 3.6.5.6, 5.6.1.1, 5.6.1.10, 5.6.1.5, 5.6.2.2, 5.6.2.3, 5.6.2.4, 5.6.2.5, 5.6.2.6, 5.6.2.7, 6.3.2.6, 7.1.2.1, 7.1.2.2, 7.2.2.1, 7.2.2.10, 7.2.2.13, 7.2.2.6, 7.3.2.7, 7.4.2.10, 7.4.2.3, 7.4.2.4, 7.4.2.5, 7.4.2.8, 7.5.2.1, 7.6.2.1, 7.6.2.2, 7.6.2.9), no gene assigned.

EC 3.1.3.49 [pyruvate kinase]-phosphatase
- H2O + ATP <-> phosphate + ADP in the default. BR22769 (EC 2.4.2.12, 2.4.99.26, 2.7.4.3, 3.1.11.5, 3.1.15.1, 3.1.3.1, 3.1.3.10, 3.1.3.2, 3.1.3.25, 3.1.3.26, 3.1.3.41, 3.1.3.48, 3.1.3.49, 3.1.3.5, 3.1.3.8, 3.1.4.12, 3.1.4.16, 3.1.4.37, 3.4.21.53, 3.4.24.56, 3.4.25.2, 3.6.1.1, 3.6.1.10, 3.6.1.15, 3.6.1.25, 3.6.1.28, 3.6.1.42, 3.6.1.45, 3.6.1.5, 3.6.1.6, 3.6.1.9, 3.6.4.10, 3.6.4.6, 3.6.4.7, 3.6.5.3, 3.6.5.4, 3.6.5.5, 3.6.5.6, 5.6.1.1, 5.6.1.10, 5.6.1.5, 5.6.2.2, 5.6.2.3, 5.6.2.4, 5.6.2.5, 5.6.2.6, 5.6.2.7, 6.3.2.6, 7.1.2.1, 7.1.2.2, 7.2.2.1, 7.2.2.10, 7.2.2.13, 7.2.2.6, 7.3.2.7, 7.4.2.10, 7.4.2.3, 7.4.2.4, 7.4.2.5, 7.4.2.8, 7.5.2.1, 7.6.2.1, 7.6.2.2, 7.6.2.9), no gene assigned.

EC 3.1.3.8 3-phytase
- H2O + ATP <-> phosphate + ADP in the default. BR22769 (EC 2.4.2.12, 2.4.99.26, 2.7.4.3, 3.1.11.5, 3.1.15.1, 3.1.3.1, 3.1.3.10, 3.1.3.2, 3.1.3.25, 3.1.3.26, 3.1.3.41, 3.1.3.48, 3.1.3.49, 3.1.3.5, 3.1.3.8, 3.1.4.12, 3.1.4.16, 3.1.4.37, 3.4.21.53, 3.4.24.56, 3.4.25.2, 3.6.1.1, 3.6.1.10, 3.6.1.15, 3.6.1.25, 3.6.1.28, 3.6.1.42, 3.6.1.45, 3.6.1.5, 3.6.1.6, 3.6.1.9, 3.6.4.10, 3.6.4.6, 3.6.4.7, 3.6.5.3, 3.6.5.4, 3.6.5.5, 3.6.5.6, 5.6.1.1, 5.6.1.10, 5.6.1.5, 5.6.2.2, 5.6.2.3, 5.6.2.4, 5.6.2.5, 5.6.2.6, 5.6.2.7, 6.3.2.6, 7.1.2.1, 7.1.2.2, 7.2.2.1, 7.2.2.10, 7.2.2.13, 7.2.2.6, 7.3.2.7, 7.4.2.10, 7.4.2.3, 7.4.2.4, 7.4.2.5, 7.4.2.8, 7.5.2.1, 7.6.2.1, 7.6.2.2, 7.6.2.9), no gene assigned.
- H2O + AMP <-> phosphate + adenosine in the default. BS399878 (EC 3.1.3.1, 3.1.3.10, 3.1.3.102, 3.1.3.104, 3.1.3.2, 3.1.3.26, 3.1.3.5, 3.1.3.6, 3.1.3.8, 3.1.3.89, 3.1.3.99, 3.6.1.11, 3.6.1.22, 3.6.1.45, 3.6.1.5, 3.6.1.9, 5.6.1.7), no gene assigned.

EC 3.1.4.12 sphingomyelin phosphodiesterase
- H2O + ATP <-> phosphate + ADP in the default. BR22769 (EC 2.4.2.12, 2.4.99.26, 2.7.4.3, 3.1.11.5, 3.1.15.1, 3.1.3.1, 3.1.3.10, 3.1.3.2, 3.1.3.25, 3.1.3.26, 3.1.3.41, 3.1.3.48, 3.1.3.49, 3.1.3.5, 3.1.3.8, 3.1.4.12, 3.1.4.16, 3.1.4.37, 3.4.21.53, 3.4.24.56, 3.4.25.2, 3.6.1.1, 3.6.1.10, 3.6.1.15, 3.6.1.25, 3.6.1.28, 3.6.1.42, 3.6.1.45, 3.6.1.5, 3.6.1.6, 3.6.1.9, 3.6.4.10, 3.6.4.6, 3.6.4.7, 3.6.5.3, 3.6.5.4, 3.6.5.5, 3.6.5.6, 5.6.1.1, 5.6.1.10, 5.6.1.5, 5.6.2.2, 5.6.2.3, 5.6.2.4, 5.6.2.5, 5.6.2.6, 5.6.2.7, 6.3.2.6, 7.1.2.1, 7.1.2.2, 7.2.2.1, 7.2.2.10, 7.2.2.13, 7.2.2.6, 7.3.2.7, 7.4.2.10, 7.4.2.3, 7.4.2.4, 7.4.2.5, 7.4.2.8, 7.5.2.1, 7.6.2.1, 7.6.2.2, 7.6.2.9), no gene assigned.

EC 3.1.4.16 2',3'-cyclic-nucleotide 2'-phosphodiesterase
- H2O + ATP <-> phosphate + ADP in the default. BR22769 (EC 2.4.2.12, 2.4.99.26, 2.7.4.3, 3.1.11.5, 3.1.15.1, 3.1.3.1, 3.1.3.10, 3.1.3.2, 3.1.3.25, 3.1.3.26, 3.1.3.41, 3.1.3.48, 3.1.3.49, 3.1.3.5, 3.1.3.8, 3.1.4.12, 3.1.4.16, 3.1.4.37, 3.4.21.53, 3.4.24.56, 3.4.25.2, 3.6.1.1, 3.6.1.10, 3.6.1.15, 3.6.1.25, 3.6.1.28, 3.6.1.42, 3.6.1.45, 3.6.1.5, 3.6.1.6, 3.6.1.9, 3.6.4.10, 3.6.4.6, 3.6.4.7, 3.6.5.3, 3.6.5.4, 3.6.5.5, 3.6.5.6, 5.6.1.1, 5.6.1.10, 5.6.1.5, 5.6.2.2, 5.6.2.3, 5.6.2.4, 5.6.2.5, 5.6.2.6, 5.6.2.7, 6.3.2.6, 7.1.2.1, 7.1.2.2, 7.2.2.1, 7.2.2.10, 7.2.2.13, 7.2.2.6, 7.3.2.7, 7.4.2.10, 7.4.2.3, 7.4.2.4, 7.4.2.5, 7.4.2.8, 7.5.2.1, 7.6.2.1, 7.6.2.2, 7.6.2.9), no gene assigned.
- H2O + cGMP <-> GMP in the default. BR15958 (EC 3.1.4.1, 3.1.4.16, 3.1.4.17, 3.1.4.35, 3.1.4.53), no gene assigned.

EC 3.1.4.37 2',3'-cyclic-nucleotide 3'-phosphodiesterase
- H2O + ATP <-> phosphate + ADP in the default. BR22769 (EC 2.4.2.12, 2.4.99.26, 2.7.4.3, 3.1.11.5, 3.1.15.1, 3.1.3.1, 3.1.3.10, 3.1.3.2, 3.1.3.25, 3.1.3.26, 3.1.3.41, 3.1.3.48, 3.1.3.49, 3.1.3.5, 3.1.3.8, 3.1.4.12, 3.1.4.16, 3.1.4.37, 3.4.21.53, 3.4.24.56, 3.4.25.2, 3.6.1.1, 3.6.1.10, 3.6.1.15, 3.6.1.25, 3.6.1.28, 3.6.1.42, 3.6.1.45, 3.6.1.5, 3.6.1.6, 3.6.1.9, 3.6.4.10, 3.6.4.6, 3.6.4.7, 3.6.5.3, 3.6.5.4, 3.6.5.5, 3.6.5.6, 5.6.1.1, 5.6.1.10, 5.6.1.5, 5.6.2.2, 5.6.2.3, 5.6.2.4, 5.6.2.5, 5.6.2.6, 5.6.2.7, 6.3.2.6, 7.1.2.1, 7.1.2.2, 7.2.2.1, 7.2.2.10, 7.2.2.13, 7.2.2.6, 7.3.2.7, 7.4.2.10, 7.4.2.3, 7.4.2.4, 7.4.2.5, 7.4.2.8, 7.5.2.1, 7.6.2.1, 7.6.2.2, 7.6.2.9), no gene assigned.

EC 3.4.21.53 Endopeptidase La
- H2O + ATP <-> phosphate + ADP in the default. BR22769 (EC 2.4.2.12, 2.4.99.26, 2.7.4.3, 3.1.11.5, 3.1.15.1, 3.1.3.1, 3.1.3.10, 3.1.3.2, 3.1.3.25, 3.1.3.26, 3.1.3.41, 3.1.3.48, 3.1.3.49, 3.1.3.5, 3.1.3.8, 3.1.4.12, 3.1.4.16, 3.1.4.37, 3.4.21.53, 3.4.24.56, 3.4.25.2, 3.6.1.1, 3.6.1.10, 3.6.1.15, 3.6.1.25, 3.6.1.28, 3.6.1.42, 3.6.1.45, 3.6.1.5, 3.6.1.6, 3.6.1.9, 3.6.4.10, 3.6.4.6, 3.6.4.7, 3.6.5.3, 3.6.5.4, 3.6.5.5, 3.6.5.6, 5.6.1.1, 5.6.1.10, 5.6.1.5, 5.6.2.2, 5.6.2.3, 5.6.2.4, 5.6.2.5, 5.6.2.6, 5.6.2.7, 6.3.2.6, 7.1.2.1, 7.1.2.2, 7.2.2.1, 7.2.2.10, 7.2.2.13, 7.2.2.6, 7.3.2.7, 7.4.2.10, 7.4.2.3, 7.4.2.4, 7.4.2.5, 7.4.2.8, 7.5.2.1, 7.6.2.1, 7.6.2.2, 7.6.2.9), no gene assigned.

EC 3.4.24.56 insulysin
- H2O + ATP <-> phosphate + ADP in the default. BR22769 (EC 2.4.2.12, 2.4.99.26, 2.7.4.3, 3.1.11.5, 3.1.15.1, 3.1.3.1, 3.1.3.10, 3.1.3.2, 3.1.3.25, 3.1.3.26, 3.1.3.41, 3.1.3.48, 3.1.3.49, 3.1.3.5, 3.1.3.8, 3.1.4.12, 3.1.4.16, 3.1.4.37, 3.4.21.53, 3.4.24.56, 3.4.25.2, 3.6.1.1, 3.6.1.10, 3.6.1.15, 3.6.1.25, 3.6.1.28, 3.6.1.42, 3.6.1.45, 3.6.1.5, 3.6.1.6, 3.6.1.9, 3.6.4.10, 3.6.4.6, 3.6.4.7, 3.6.5.3, 3.6.5.4, 3.6.5.5, 3.6.5.6, 5.6.1.1, 5.6.1.10, 5.6.1.5, 5.6.2.2, 5.6.2.3, 5.6.2.4, 5.6.2.5, 5.6.2.6, 5.6.2.7, 6.3.2.6, 7.1.2.1, 7.1.2.2, 7.2.2.1, 7.2.2.10, 7.2.2.13, 7.2.2.6, 7.3.2.7, 7.4.2.10, 7.4.2.3, 7.4.2.4, 7.4.2.5, 7.4.2.8, 7.5.2.1, 7.6.2.1, 7.6.2.2, 7.6.2.9), no gene assigned.

EC 3.4.25.2 HslU-HslV peptidase
- H2O + ATP <-> phosphate + ADP in the default. BR22769 (EC 2.4.2.12, 2.4.99.26, 2.7.4.3, 3.1.11.5, 3.1.15.1, 3.1.3.1, 3.1.3.10, 3.1.3.2, 3.1.3.25, 3.1.3.26, 3.1.3.41, 3.1.3.48, 3.1.3.49, 3.1.3.5, 3.1.3.8, 3.1.4.12, 3.1.4.16, 3.1.4.37, 3.4.21.53, 3.4.24.56, 3.4.25.2, 3.6.1.1, 3.6.1.10, 3.6.1.15, 3.6.1.25, 3.6.1.28, 3.6.1.42, 3.6.1.45, 3.6.1.5, 3.6.1.6, 3.6.1.9, 3.6.4.10, 3.6.4.6, 3.6.4.7, 3.6.5.3, 3.6.5.4, 3.6.5.5, 3.6.5.6, 5.6.1.1, 5.6.1.10, 5.6.1.5, 5.6.2.2, 5.6.2.3, 5.6.2.4, 5.6.2.5, 5.6.2.6, 5.6.2.7, 6.3.2.6, 7.1.2.1, 7.1.2.2, 7.2.2.1, 7.2.2.10, 7.2.2.13, 7.2.2.6, 7.3.2.7, 7.4.2.10, 7.4.2.3, 7.4.2.4, 7.4.2.5, 7.4.2.8, 7.5.2.1, 7.6.2.1, 7.6.2.2, 7.6.2.9), no gene assigned.

EC 3.6.1.1 inorganic diphosphatase
- H2O + ATP <-> phosphate + ADP in the default. BR22769 (EC 2.4.2.12, 2.4.99.26, 2.7.4.3, 3.1.11.5, 3.1.15.1, 3.1.3.1, 3.1.3.10, 3.1.3.2, 3.1.3.25, 3.1.3.26, 3.1.3.41, 3.1.3.48, 3.1.3.49, 3.1.3.5, 3.1.3.8, 3.1.4.12, 3.1.4.16, 3.1.4.37, 3.4.21.53, 3.4.24.56, 3.4.25.2, 3.6.1.1, 3.6.1.10, 3.6.1.15, 3.6.1.25, 3.6.1.28, 3.6.1.42, 3.6.1.45, 3.6.1.5, 3.6.1.6, 3.6.1.9, 3.6.4.10, 3.6.4.6, 3.6.4.7, 3.6.5.3, 3.6.5.4, 3.6.5.5, 3.6.5.6, 5.6.1.1, 5.6.1.10, 5.6.1.5, 5.6.2.2, 5.6.2.3, 5.6.2.4, 5.6.2.5, 5.6.2.6, 5.6.2.7, 6.3.2.6, 7.1.2.1, 7.1.2.2, 7.2.2.1, 7.2.2.10, 7.2.2.13, 7.2.2.6, 7.3.2.7, 7.4.2.10, 7.4.2.3, 7.4.2.4, 7.4.2.5, 7.4.2.8, 7.5.2.1, 7.6.2.1, 7.6.2.2, 7.6.2.9), no gene assigned.

EC 3.6.1.10 endopolyphosphatase
- H2O + ATP <-> phosphate + ADP in the default. BR22769 (EC 2.4.2.12, 2.4.99.26, 2.7.4.3, 3.1.11.5, 3.1.15.1, 3.1.3.1, 3.1.3.10, 3.1.3.2, 3.1.3.25, 3.1.3.26, 3.1.3.41, 3.1.3.48, 3.1.3.49, 3.1.3.5, 3.1.3.8, 3.1.4.12, 3.1.4.16, 3.1.4.37, 3.4.21.53, 3.4.24.56, 3.4.25.2, 3.6.1.1, 3.6.1.10, 3.6.1.15, 3.6.1.25, 3.6.1.28, 3.6.1.42, 3.6.1.45, 3.6.1.5, 3.6.1.6, 3.6.1.9, 3.6.4.10, 3.6.4.6, 3.6.4.7, 3.6.5.3, 3.6.5.4, 3.6.5.5, 3.6.5.6, 5.6.1.1, 5.6.1.10, 5.6.1.5, 5.6.2.2, 5.6.2.3, 5.6.2.4, 5.6.2.5, 5.6.2.6, 5.6.2.7, 6.3.2.6, 7.1.2.1, 7.1.2.2, 7.2.2.1, 7.2.2.10, 7.2.2.13, 7.2.2.6, 7.3.2.7, 7.4.2.10, 7.4.2.3, 7.4.2.4, 7.4.2.5, 7.4.2.8, 7.5.2.1, 7.6.2.1, 7.6.2.2, 7.6.2.9), no gene assigned.

EC 3.6.1.15 nucleoside-triphosphate phosphatase
- H2O + ATP <-> phosphate + ADP in the default. BR22769 (EC 2.4.2.12, 2.4.99.26, 2.7.4.3, 3.1.11.5, 3.1.15.1, 3.1.3.1, 3.1.3.10, 3.1.3.2, 3.1.3.25, 3.1.3.26, 3.1.3.41, 3.1.3.48, 3.1.3.49, 3.1.3.5, 3.1.3.8, 3.1.4.12, 3.1.4.16, 3.1.4.37, 3.4.21.53, 3.4.24.56, 3.4.25.2, 3.6.1.1, 3.6.1.10, 3.6.1.15, 3.6.1.25, 3.6.1.28, 3.6.1.42, 3.6.1.45, 3.6.1.5, 3.6.1.6, 3.6.1.9, 3.6.4.10, 3.6.4.6, 3.6.4.7, 3.6.5.3, 3.6.5.4, 3.6.5.5, 3.6.5.6, 5.6.1.1, 5.6.1.10, 5.6.1.5, 5.6.2.2, 5.6.2.3, 5.6.2.4, 5.6.2.5, 5.6.2.6, 5.6.2.7, 6.3.2.6, 7.1.2.1, 7.1.2.2, 7.2.2.1, 7.2.2.10, 7.2.2.13, 7.2.2.6, 7.3.2.7, 7.4.2.10, 7.4.2.3, 7.4.2.4, 7.4.2.5, 7.4.2.8, 7.5.2.1, 7.6.2.1, 7.6.2.2, 7.6.2.9), no gene assigned.

EC 3.6.1.25 triphosphatase
- H2O + ATP <-> phosphate + ADP in the default. BR22769 (EC 2.4.2.12, 2.4.99.26, 2.7.4.3, 3.1.11.5, 3.1.15.1, 3.1.3.1, 3.1.3.10, 3.1.3.2, 3.1.3.25, 3.1.3.26, 3.1.3.41, 3.1.3.48, 3.1.3.49, 3.1.3.5, 3.1.3.8, 3.1.4.12, 3.1.4.16, 3.1.4.37, 3.4.21.53, 3.4.24.56, 3.4.25.2, 3.6.1.1, 3.6.1.10, 3.6.1.15, 3.6.1.25, 3.6.1.28, 3.6.1.42, 3.6.1.45, 3.6.1.5, 3.6.1.6, 3.6.1.9, 3.6.4.10, 3.6.4.6, 3.6.4.7, 3.6.5.3, 3.6.5.4, 3.6.5.5, 3.6.5.6, 5.6.1.1, 5.6.1.10, 5.6.1.5, 5.6.2.2, 5.6.2.3, 5.6.2.4, 5.6.2.5, 5.6.2.6, 5.6.2.7, 6.3.2.6, 7.1.2.1, 7.1.2.2, 7.2.2.1, 7.2.2.10, 7.2.2.13, 7.2.2.6, 7.3.2.7, 7.4.2.10, 7.4.2.3, 7.4.2.4, 7.4.2.5, 7.4.2.8, 7.5.2.1, 7.6.2.1, 7.6.2.2, 7.6.2.9), no gene assigned.

EC 3.6.1.28 thiamine-triphosphatase
- H2O + ATP <-> phosphate + ADP in the default. BR22769 (EC 2.4.2.12, 2.4.99.26, 2.7.4.3, 3.1.11.5, 3.1.15.1, 3.1.3.1, 3.1.3.10, 3.1.3.2, 3.1.3.25, 3.1.3.26, 3.1.3.41, 3.1.3.48, 3.1.3.49, 3.1.3.5, 3.1.3.8, 3.1.4.12, 3.1.4.16, 3.1.4.37, 3.4.21.53, 3.4.24.56, 3.4.25.2, 3.6.1.1, 3.6.1.10, 3.6.1.15, 3.6.1.25, 3.6.1.28, 3.6.1.42, 3.6.1.45, 3.6.1.5, 3.6.1.6, 3.6.1.9, 3.6.4.10, 3.6.4.6, 3.6.4.7, 3.6.5.3, 3.6.5.4, 3.6.5.5, 3.6.5.6, 5.6.1.1, 5.6.1.10, 5.6.1.5, 5.6.2.2, 5.6.2.3, 5.6.2.4, 5.6.2.5, 5.6.2.6, 5.6.2.7, 6.3.2.6, 7.1.2.1, 7.1.2.2, 7.2.2.1, 7.2.2.10, 7.2.2.13, 7.2.2.6, 7.3.2.7, 7.4.2.10, 7.4.2.3, 7.4.2.4, 7.4.2.5, 7.4.2.8, 7.5.2.1, 7.6.2.1, 7.6.2.2, 7.6.2.9), no gene assigned.

EC 3.6.1.42 guanosine-diphosphatase
- H2O + ATP <-> phosphate + ADP in the default. BR22769 (EC 2.4.2.12, 2.4.99.26, 2.7.4.3, 3.1.11.5, 3.1.15.1, 3.1.3.1, 3.1.3.10, 3.1.3.2, 3.1.3.25, 3.1.3.26, 3.1.3.41, 3.1.3.48, 3.1.3.49, 3.1.3.5, 3.1.3.8, 3.1.4.12, 3.1.4.16, 3.1.4.37, 3.4.21.53, 3.4.24.56, 3.4.25.2, 3.6.1.1, 3.6.1.10, 3.6.1.15, 3.6.1.25, 3.6.1.28, 3.6.1.42, 3.6.1.45, 3.6.1.5, 3.6.1.6, 3.6.1.9, 3.6.4.10, 3.6.4.6, 3.6.4.7, 3.6.5.3, 3.6.5.4, 3.6.5.5, 3.6.5.6, 5.6.1.1, 5.6.1.10, 5.6.1.5, 5.6.2.2, 5.6.2.3, 5.6.2.4, 5.6.2.5, 5.6.2.6, 5.6.2.7, 6.3.2.6, 7.1.2.1, 7.1.2.2, 7.2.2.1, 7.2.2.10, 7.2.2.13, 7.2.2.6, 7.3.2.7, 7.4.2.10, 7.4.2.3, 7.4.2.4, 7.4.2.5, 7.4.2.8, 7.5.2.1, 7.6.2.1, 7.6.2.2, 7.6.2.9), no gene assigned.

EC 3.6.1.45 UDP-sugar diphosphatase